Metabolic pathways - Pelagovum pacificum (part 5 of 8)
KEGG pathway ppaf01100
Organism: Pelagovum pacificum (Prokaryotes > Bacteria > Alphaproteobacteria > Pelagovum)
Derived from the reference map by orthology, which does not show that the pathway is active here.

C1-unit interconversion, prokaryotes (module M00140, partly present):
(3) 5,10-Methenyltetrahydrofolate <=> 10-Formyltetrahydrofolate. 5,10-Methenyltetrahydrofolate + H2O <=> 10-Formyltetrahydrofolate + H+ (R01655, EC 3.5.4.9). Catalysed by methylenetetrahydrofolate dehydrogenase (NADP+) / methenyltetrahydrofolate cyclohydrolase: folD.
(4) 10-Formyltetrahydrofolate <=> Tetrahydrofolate. Reaction R00943. No gene is listed for this step.

Isoleucine biosynthesis, pyruvate => 2-oxobutanoate (module M00535, partly present):
(1) Pyruvate <=> (R)-2-Methylmalate. Reaction R07399. No gene is listed for this step.
(2) (R)-2-Methylmalate <=> 2-Methylmaleate. (R)-2-Methylmalate <=> 2-Methylmaleate + H2O (R03896, EC 4.2.1.35). Catalysed by 3-isopropylmalate/(R)-2-methylmalate dehydratase large subunit: leuC; 3-isopropylmalate/(R)-2-methylmalate dehydratase small subunit: leuD.
(3) 2-Methylmaleate <=> D-erythro-3-Methylmalate. 2-Methylmaleate + H2O <=> D-erythro-3-Methylmalate (R03898, EC 4.2.1.35). Catalysed by 3-isopropylmalate/(R)-2-methylmalate dehydratase large subunit: leuC; 3-isopropylmalate/(R)-2-methylmalate dehydratase small subunit: leuD.
(4) D-erythro-3-Methylmalate <=> 2-Oxobutanoate. 2-Oxobutanoate + CO2 + NADH + H+ <=> D-erythro-3-Methylmalate + NAD+ (R00994, EC 1.1.1.85). Catalysed by 3-isopropylmalate dehydrogenase: leuB.

Hydroxyproline degradation, trans-4-hydroxy-L-proline => 2-oxoglutarate (module M00948, partly present):
(1) Hydroxyproline <=> cis-4-Hydroxy-D-proline (R03296, EC 5.1.1.8). Catalysed by 4-hydroxyproline epimerase: I8N54_03040.
(2) cis-4-Hydroxy-D-proline <=> 1-Pyrroline-4-hydroxy-2-carboxylate. Reaction R11428. No gene is listed for this step.
(3) 1-Pyrroline-4-hydroxy-2-carboxylate <=> 2,5-Dioxopentanoate. 1-Pyrroline-4-hydroxy-2-carboxylate + H2O <=> 2,5-Dioxopentanoate + Ammonia (R02280, EC 3.5.4.22). Catalysed by 1-pyrroline-4-hydroxy-2-carboxylate deaminase: I8N54_03055.
(4) 2,5-Dioxopentanoate <=> 2-Oxoglutarate. 2,5-Dioxopentanoate + NADP+ + H2O <=> 2-Oxoglutarate + NADPH + H+ (R00264, EC 1.2.1.26, 1.2.1.3). Catalysed by aldehyde dehydrogenase (NAD+): I8N54_15535; 2,5-dioxopentanoate dehydrogenase: I8N54_02200.

Ectoine degradation, ectoine => aspartate (module M00919, partly present):
(1) Ectoine <=> N(alpha)-Acetyl-L-2,4-diaminobutyrate. Ectoine + H2O <=> N(alpha)-Acetyl-L-2,4-diaminobutyrate (R09800, EC 3.5.4.44). Catalysed by ectoine hydrolase: I8N54_09435.
(2) N(alpha)-Acetyl-L-2,4-diaminobutyrate <=> L-2,4-Diaminobutanoate. Reaction R09801. No gene is listed for this step.
(3) L-2,4-Diaminobutanoate <=> L-Aspartate 4-semialdehyde. Reaction R06977 (ectB, I8N54_17320), as in step 3 of module M00033.
(4) L-Aspartate 4-semialdehyde <=> L-Aspartate. L-Aspartate 4-semialdehyde + NAD+ + H2O <=> L-Aspartate + NADH + H+ (R09805, EC 1.2.1.-). Catalysed by aspartate-semialdehyde dehydrogenase: I8N54_15705.

UDP-MurNAc biosynthesis, anhMurNAc => UDP-MurNAc (module M00996, partly present):
(1) 1,6-Anhydro-N-acetyl-beta-muramate <=> N-Acetylmuramic acid 6-phosphate. ATP + 1,6-Anhydro-N-acetyl-beta-muramate + H2O <=> ADP + N-Acetylmuramic acid 6-phosphate (R12755, EC 2.7.1.170). Catalysed by anhydro-N-acetylmuramic acid kinase: I8N54_09640.
(2) N-Acetylmuramic acid 6-phosphate <=> N-Acetylmuramate. Reaction R11785. No gene is listed for this step.
(3) N-Acetylmuramate <=> N-Acetylmuramic acid alpha-1-phosphate. N-Acetylmuramate + ATP <=> N-Acetylmuramic acid alpha-1-phosphate + ADP (R11024, EC 2.7.1.221). Catalysed by N-acetylmuramate 1-kinase: I8N54_18620.
(4) N-Acetylmuramic acid alpha-1-phosphate <=> UDP-N-acetylmuramate. N-Acetylmuramic acid alpha-1-phosphate + UTP <=> UDP-N-acetylmuramate + Diphosphate (R11025, EC 2.7.7.99). Catalysed by N-acetyl-alpha-D-muramate 1-phosphate uridylyltransferase: I8N54_18625.

C10-C20 isoprenoid biosynthesis, bacteria (module M00364, partly present):
(1) Dimethylallyl diphosphate + Isopentenyl diphosphate <=> Geranyl diphosphate. Dimethylallyl diphosphate + Isopentenyl diphosphate <=> Diphosphate + Geranyl diphosphate (R01658, EC 2.5.1.1). Catalysed by farnesyl diphosphate synthase: I8N54_00130.
(2) Geranyl diphosphate + Isopentenyl diphosphate <=> trans,trans-Farnesyl diphosphate. Geranyl diphosphate + Isopentenyl diphosphate <=> Diphosphate + trans,trans-Farnesyl diphosphate (R02003, EC 2.5.1.10). Catalysed by farnesyl diphosphate synthase: I8N54_00130.
(3) trans,trans-Farnesyl diphosphate + Isopentenyl diphosphate <=> Geranylgeranyl diphosphate. Reaction R02061. No gene is listed for this step.

Methionine degradation (module M00035, partly present):
(1) L-Methionine <=> S-Adenosyl-L-methionine. Orthophosphate + Diphosphate + S-Adenosyl-L-methionine <=> ATP + L-Methionine + H2O (R00177, EC 2.5.1.6). Catalysed by S-adenosylmethionine synthetase: I8N54_01705.
(2) S-Adenosyl-L-methionine <=> S-Adenosyl-L-homocysteine. Reaction R04858. No gene is listed for this step.
(3) S-Adenosyl-L-homocysteine <=> L-Homocysteine. S-Adenosyl-L-homocysteine + H2O <=> Adenosine + L-Homocysteine (R00192, EC 3.13.2.1). Catalysed by adenosylhomocysteinase: I8N54_18560.
(4) L-Serine + L-Homocysteine <=> L-Cystathionine. Reaction R01290. No gene is listed for this step.

Further reactions:
- 3-Hydroxypropionyl-CoA <=> Propenoyl-CoA. 3-Hydroxypropionyl-CoA <=> Propenoyl-CoA + H2O (R03045, EC 4.2.1.17). Catalysed by 3-hydroxyacyl-CoA dehydrogenase / enoyl-CoA hydratase / 3-hydroxybutyryl-CoA epimerase: I8N54_01775, I8N54_06900.
- Propenoyl-CoA <=> Propanoyl-CoA. Propanoyl-CoA + NADP+ <=> Propenoyl-CoA + NADPH + H+ (R00919, EC 1.3.1.-). Catalysed by acrylyl-CoA reductase (NADPH): I8N54_11940.
- Catechol <=> 2-Hydroxymuconate semialdehyde. Catechol + Oxygen <=> 2-Hydroxymuconate semialdehyde (R00816, EC 1.13.11.2). Catalysed by catechol 2,3-dioxygenase: I8N54_16340.
- 2-Hydroxymuconate <=> gamma-Oxalocrotonate (R03966, EC 5.3.2.6). Catalysed by 4-oxalocrotonate tautomerase: I8N54_10605.
- 4-Methylcatechol <=> 2-Hydroxy-5-methyl-cis,cis-muconic semialdehyde. 4-Methylcatechol + Oxygen <=> 2-Hydroxy-5-methyl-cis,cis-muconic semialdehyde (R05295, EC 1.13.11.2). Catalysed by catechol 2,3-dioxygenase: I8N54_16340.
- 2-Hydroxy-5-methyl-cis,cis-muconate <=> 2-Oxo-5-methyl-cis-muconate (R05389, EC 5.3.2.6). Catalysed by 4-oxalocrotonate tautomerase: I8N54_10605.
- Pyruvate <=> Oxaloacetate. ATP + Pyruvate + HCO3- <=> ADP + Orthophosphate + Oxaloacetate (R00344, EC 6.4.1.1). Catalysed by pyruvate carboxylase: I8N54_05535.
- 2-Oxoglutarate <=> L-Glutamate. L-Glutamate + NADP+ + H2O <=> 2-Oxoglutarate + Ammonia + NADPH + H+ (R00248, EC 1.4.1.13, 1.4.1.3). Catalysed by glutamate dehydrogenase (NAD(P)+): I8N54_03640; glutamate synthase (NADPH) large chain: gltB (I8N54_19305); glutamate synthase (NADPH) small chain: I8N54_19275.
- 5'-Methylthioadenosine <=> S-Methyl-5-thio-D-ribose 1-phosphate. 5'-Methylthioadenosine + Orthophosphate <=> Adenine + S-Methyl-5-thio-D-ribose 1-phosphate (R01402, EC 2.4.2.28). Catalysed by 5'-methylthioadenosine phosphorylase: I8N54_06070; purine-nucleoside/S-methyl-5'-thioadenosine phosphorylase / adenosine deaminase: pgeF.
- Geranylgeranyl diphosphate <=> Prephytoene diphosphate. 2 Geranylgeranyl diphosphate <=> Diphosphate + Prephytoene diphosphate (R02065, EC 2.5.1.32). Catalysed by 15-cis-phytoene synthase: I8N54_08390.
- Prephytoene diphosphate <=> 15-cis-Phytoene. Prephytoene diphosphate <=> Diphosphate + 15-cis-Phytoene (R04218, EC 2.5.1.32). Catalysed by 15-cis-phytoene synthase: I8N54_08390.
- (5S,6S)-6-Amino-5-hydroxycyclohexa-1,3-diene-1-carboxylate <=> (1R,6S)-6-Amino-5-oxocyclohex-2-ene-1-carboxylate (R09707, EC 5.3.3.17). Catalysed by trans-2,3-dihydro-3-hydroxyanthranilate isomerase: I8N54_09660.
- 5-Oxopentanoate <=> Glutarate. 5-Oxopentanoate + NAD+ + H2O <=> Glutarate + NADH + H+ (R02401, EC 1.2.1.20). Catalysed by succinate-semialdehyde dehydrogenase / glutarate-semialdehyde dehydrogenase: I8N54_15600.
- Glutarate <=> Glutaryl-CoA. Glutarate + Succinyl-CoA <=> Glutaryl-CoA + Succinate (R13035, EC 2.8.3.-). Catalysed by glutaryl-CoA transferase: I8N54_01525.
- Glutaryl-CoA <=> Crotonoyl-CoA. Glutaryl-CoA + Electron-transferring flavoprotein <=> Crotonoyl-CoA + Reduced electron-transferring flavoprotein + CO2 (R02488, EC 1.3.8.6). Catalysed by glutaryl-CoA dehydrogenase: I8N54_01520.
- Delta1-Piperideine-2-carboxylate <=> L-Pipecolate. L-Pipecolate + NADP+ <=> Delta1-Piperideine-2-carboxylate + NADPH + H+ (R02203, EC 1.5.1.21). Catalysed by delta1-piperideine-2-carboxylate reductase: I8N54_14310.
- N6-(L-1,3-Dicarboxypropyl)-L-lysine <=> L-Lysine. N6-(L-1,3-Dicarboxypropyl)-L-lysine + NAD+ + H2O <=> L-Lysine + 2-Oxoglutarate + NADH + H+ (R00715, EC 1.5.1.7). Catalysed by saccharopine dehydrogenase (NAD+, L-lysine forming): I8N54_00780.
- 2-Phosphoglycolate <=> Glycolate. 2-Phosphoglycolate + H2O <=> Glycolate + Orthophosphate (R01334, EC 3.1.3.18). Catalysed by phosphoglycolate phosphatase: I8N54_03505, I8N54_06250.
- Glycolate + Oxygen <=> Glyoxylate + Hydrogen peroxide (R00475, EC 1.1.3.15). Catalysed by glycolate dehydrogenase FAD-linked subunit: I8N54_02470; glycolate dehydrogenase FAD-binding subunit: I8N54_02475; glycolate dehydrogenase iron-sulfur subunit: glcF (I8N54_02480).
- Glyoxylate + L-Glutamate <=> 2-Oxoglutarate + Glycine. Glycine + 2-Oxoglutarate <=> Glyoxylate + L-Glutamate (R00372, EC 2.6.1.44). Catalysed by alanine-glyoxylate transaminase / serine-glyoxylate transaminase / serine-pyruvate transaminase: I8N54_06925, I8N54_12025.
- Glyoxylate <=> Glycine. L-Alanine + Glyoxylate <=> Pyruvate + Glycine (R00369, EC 2.6.1.44). Catalysed by alanine-glyoxylate transaminase / serine-glyoxylate transaminase / serine-pyruvate transaminase: I8N54_06925, I8N54_12025.
- Hydroxypyruvate <=> D-Glycerate. D-Glycerate + NADP+ <=> Hydroxypyruvate + NADPH + H+ (R01392, EC 1.1.1.79, 1.1.1.81). Catalysed by glyoxylate/hydroxypyruvate reductase: I8N54_16405.
- Glycine <=> Ammonia. Glycine + Tetrahydrofolate + NAD+ <=> 5,10-Methylenetetrahydrofolate + Ammonia + CO2 + NADH + H+ (R01221, EC 1.4.1.27). Catalysed by dihydrolipoyl dehydrogenase: lpdA.
- Uridine <=> alpha-D-Ribose 1-phosphate. Uridine + Orthophosphate <=> Uracil + alpha-D-Ribose 1-phosphate (R01876, EC 2.4.2.3). Catalysed by uridine phosphorylase: I8N54_13250.
- 4-Amino-5-hydroxymethyl-2-methylpyrimidine diphosphate + 2-(2-Carboxy-4-methylthiazol-5-yl)ethyl phosphate <=> Thiamin monophosphate. 4-Amino-5-hydroxymethyl-2-methylpyrimidine diphosphate + 2-(2-Carboxy-4-methylthiazol-5-yl)ethyl phosphate <=> Thiamin monophosphate + Diphosphate + CO2 (R10712, EC 2.5.1.3). Catalysed by thiamine-phosphate pyrophosphorylase: I8N54_08790.
- Demethylmenaquinol <=> Menaquinol. Demethylmenaquinol + S-Adenosyl-L-methionine <=> Menaquinol + S-Adenosyl-L-homocysteine (R09736, EC 2.1.1.163). Catalysed by demethylmenaquinone methyltransferase / 2-methoxy-6-polyprenyl-1,4-benzoquinol methylase: ubiE.
- Xylitol <=> D-Xylulose. Xylitol + NAD+ <=> D-Xylulose + NADH + H+ (R01896, EC 1.1.1.9). Catalysed by D-xylulose reductase: I8N54_14075.
- D-Xylulose <=> D-Xylulose 5-phosphate. ATP + D-Xylulose <=> ADP + D-Xylulose 5-phosphate (R01639, EC 2.7.1.17). Catalysed by xylulokinase: I8N54_03165, xylB (I8N54_07320).
- trans-Cinnamate <=> cis-3-(3-Carboxyethenyl)-3,5-cyclohexadiene-1,2-diol. trans-Cinnamate + Oxygen + NADH + H+ <=> cis-3-(3-Carboxyethenyl)-3,5-cyclohexadiene-1,2-diol + NAD+ (R06783, EC 1.14.12.19). Catalysed by 3-phenylpropionate/trans-cinnamate dioxygenase ferredoxin reductase component: I8N54_17835.
- 2-(1,2-Epoxy-1,2-dihydrophenyl)acetyl-CoA <=> 2-Oxepin-2(3H)-ylideneacetyl-CoA (R09837, EC 5.3.3.18). Catalysed by 2-(1,2-epoxy-1,2-dihydrophenyl)acetyl-CoA isomerase: I8N54_08550.
- 3-Oxo-5,6-dehydrosuberyl-CoA <=> 5-Carboxy-2-pentenoyl-CoA. 3-Oxo-5,6-dehydrosuberyl-CoA + CoA <=> 5-Carboxy-2-pentenoyl-CoA + Acetyl-CoA (R09839, EC 2.3.1.223). Catalysed by 2-(1,2-epoxy-1,2-dihydrophenyl)acetyl-CoA isomerase: I8N54_08550.
- 5-Carboxy-2-pentenoyl-CoA <=> (3S)-3-Hydroxyadipyl-CoA. 5-Carboxy-2-pentenoyl-CoA + H2O <=> (3S)-3-Hydroxyadipyl-CoA (R06942, EC 4.2.1.17). Catalysed by 3-hydroxyacyl-CoA dehydrogenase / enoyl-CoA hydratase / 3-hydroxybutyryl-CoA epimerase: I8N54_01775, I8N54_06900.
- (3S)-3-Hydroxyadipyl-CoA <=> 3-Oxoadipyl-CoA. (3S)-3-Hydroxyadipyl-CoA + NAD+ <=> 3-Oxoadipyl-CoA + NADH + H+ (R06941, EC 1.1.1.157, 1.1.1.35). Catalysed by 3-hydroxybutyryl-CoA dehydrogenase: I8N54_16115; 3-hydroxyacyl-CoA dehydrogenase / enoyl-CoA hydratase / 3-hydroxybutyryl-CoA epimerase: I8N54_01775, I8N54_06900.
- Coproporphyrin III <=> Fe-coproporphyrin III. Fe-coproporphyrin III + 2 H+ <=> Coproporphyrin III + Fe2+ (R11329, EC 4.99.1.9). Catalysed by protoporphyrin/coproporphyrin ferrochelatase: I8N54_19420.
- Nicotinate D-ribonucleotide <=> Deamino-NAD+. ATP + Nicotinate D-ribonucleotide <=> Diphosphate + Deamino-NAD+ (R03005, EC 2.7.7.18). Catalysed by nicotinate-nucleotide adenylyltransferase: I8N54_04040.
- Deamino-NAD+ <=> NAD+. ATP + Deamino-NAD+ + Ammonia <=> AMP + Diphosphate + NAD+ (R00189, EC 6.3.1.5). Catalysed by NAD+ synthase: I8N54_03915.
- Glycine <=> Iminoglycine. Glycine + Oxygen <=> Iminoglycine + Hydrogen peroxide (R07463, EC 1.4.3.19). Catalysed by glycine oxidase: I8N54_00885.
- L-Leucine <=> 4-Methyl-2-oxopentanoate. L-Leucine + 2-Oxoglutarate <=> 4-Methyl-2-oxopentanoate + L-Glutamate (R01090, EC 2.6.1.42). Catalysed by branched-chain amino acid aminotransferase: I8N54_00105, I8N54_03880, I8N54_16720.
- D-Mannose 6-phosphate <=> D-Mannose 1-phosphate (R01818, EC 5.4.2.8). Catalysed by phosphomannomutase: I8N54_19895.
- Isopenicillin N <=> Penicillin N (R04147, EC 5.1.1.17). Catalysed by isopenicillin-N epimerase: I8N54_06570.
- Oxaloacetate <=> L-Aspartate. L-Aspartate + 2-Oxoglutarate <=> Oxaloacetate + L-Glutamate (R00355, EC 2.6.1.1). Catalysed by aspartate aminotransferase: I8N54_05690; aspartate aminotransferase: I8N54_17755.
- Glycine <=> 5-Aminolevulinate. Succinyl-CoA + Glycine <=> 5-Aminolevulinate + CoA + CO2 (R00830, EC 2.3.1.37). Catalysed by 5-aminolevulinate synthase: hemA (I8N54_09240).
- Sirohydrochlorin <=> Siroheme. Siroheme + 2 H+ <=> Fe2+ + Sirohydrochlorin (R02864, EC 4.99.1.4). Catalysed by uroporphyrin-III C-methyltransferase / precorrin-2 dehydrogenase / sirohydrochlorin ferrochelatase: cobA.
- N-Acetyl-L-citrulline <=> L-Citrulline. N-Acetyl-L-citrulline + H2O <=> Acetate + L-Citrulline (R09107, EC 3.5.1.16). Catalysed by acetylornithine deacetylase: argE.
- Anthraniloyl-CoA <=> 2-Methylquinolin-4-ol. Anthraniloyl-CoA + 2 Malonyl-CoA <=> 2-Methylquinolin-4-ol + 3 CO2 + 3 CoA (R12049, EC 2.3.1.-). Catalysed by acyl carrier protein: I8N54_09980, I8N54_10440.
- Indoleglycerol phosphate <=> Indole. Indoleglycerol phosphate <=> Indole + D-Glyceraldehyde 3-phosphate (R02340, EC 4.2.1.20). Catalysed by tryptophan synthase alpha chain: I8N54_02660; tryptophan synthase beta chain: trpB.
- Acetate <=> Acetyl phosphate. ATP + Acetate <=> ADP + Acetyl phosphate (R00315, EC 2.7.2.1). Catalysed by acetate kinase: I8N54_02230.
- Acetate <=> Acetyl-CoA. ATP + Acetate + CoA <=> AMP + Diphosphate + Acetyl-CoA (R00235, EC 6.2.1.1). Catalysed by acetyl-CoA synthetase: acs (I8N54_13965).
- 5,10-Methylenetetrahydrofolate <=> 5-Methyltetrahydrofolate. 5-Methyltetrahydrofolate + NAD+ <=> 5,10-Methylenetetrahydrofolate + NADH + H+ (R07168, EC 1.5.1.54). Catalysed by methylenetetrahydrofolate reductase (NADH): metF (I8N54_03275).
- O-Phospho-L-serine <=> N-[(2S)-2-Amino-2-carboxyethyl]-L-glutamate. O-Phospho-L-serine + L-Glutamate <=> N-[(2S)-2-Amino-2-carboxyethyl]-L-glutamate + Orthophosphate (R11705, EC 2.5.1.140). Catalysed by N-(2-amino-2-carboxyethyl)-L-glutamate synthase: sbnA (I8N54_11480).
- Thiamin monophosphate <=> Thiamine. Thiamin monophosphate + H2O <=> Thiamine + Orthophosphate (R02135, EC 3.1.3.1, 3.1.3.100). Catalysed by alkaline phosphatase: I8N54_00045; ribosome biogenesis GTPase / thiamine phosphate phosphatase: rsgA (I8N54_17205).
- Thiamine <=> Thiamin diphosphate. ATP + Thiamine <=> AMP + Thiamin diphosphate (R00619, EC 2.7.6.2). Catalysed by thiamine pyrophosphokinase: I8N54_13735.
- 2-trans,6-trans-Farnesal <=> Farnesoic acid. 2-trans,6-trans-Farnesal + NAD+ + H2O <=> Farnesoic acid + NADH + H+ (R08146, EC 1.2.1.3). Catalysed by aldehyde dehydrogenase (NAD+): I8N54_15535.
- Maleic acid <=> Fumarate (R01087, EC 5.2.1.1). Catalysed by maleate isomerase: I8N54_12085.
- Starch <=> Maltodextrin. Starch + n H2O <=> (n+1) Maltodextrin (R11261, EC 3.2.1.68). Catalysed by isoamylase: glgX (I8N54_13885).
- L-Threonine <=> 2-Oxobutanoate. L-Threonine <=> 2-Oxobutanoate + Ammonia (R00996, EC 4.3.1.19). Catalysed by threonine dehydratase: eutB, I8N54_02590, I8N54_18060.
- (Gal)1 (GlcNAc)2 (S)1 <=> (Gal)1 (GlcNAc)1 (S)1. G13074 + H2O <=> G01391 + N-Acetyl-D-glucosamine (R07809, EC 3.2.1.52). Catalysed by hexosaminidase: I8N54_06110.
- (Gal)1 (GlcNAc)2 (S)2 <=> (Gal)1 (GlcNAc)1 (S)1. G13073 + H2O <=> G01391 + N-Acetyl-D-glucosamine 6-sulfate (R07810, EC 3.2.1.52). Catalysed by hexosaminidase: I8N54_06110.
- L-Cystathionine <=> L-Cysteine. L-Cystathionine + H2O <=> L-Cysteine + Ammonia + 2-Oxobutanoate (R01001, EC 4.4.1.1). Catalysed by cystathionine gamma-lyase: I8N54_17235.
- Ammonia <=> L-Glutamine. ATP + L-Glutamate + Ammonia <=> ADP + Orthophosphate + L-Glutamine (R00253, EC 6.3.1.2). Catalysed by glutamine synthetase: I8N54_05720, I8N54_05755, glnA (I8N54_06860).
- (2R)-3-Sulfolactate <=> 3-Sulfopyruvate. (2R)-3-Sulfolactate + NAD+ <=> 3-Sulfopyruvate + NADH + H+ (R07136, EC 1.1.1.37). Catalysed by malate dehydrogenase: mdh.
- L-Tyrosine <=> 3-(4-Hydroxyphenyl)pyruvate. L-Tyrosine + 2-Oxoglutarate <=> 3-(4-Hydroxyphenyl)pyruvate + L-Glutamate (R00734, EC 2.6.1.1, 2.6.1.9). Catalysed by aspartate aminotransferase: I8N54_05690; aspartate aminotransferase: I8N54_17755; histidinol-phosphate aminotransferase: I8N54_12035, I8N54_14975.
- 3-Oxopropanoate <=> Acetyl-CoA. 3-Oxopropanoate + CoA + NAD+ <=> Acetyl-CoA + CO2 + NADH + H+ (R00705, EC 1.2.1.18, 1.2.1.27). Catalysed by malonate-semialdehyde dehydrogenase (acetylating) / methylmalonate-semialdehyde dehydrogenase: I8N54_07970.
- 3-Oxopropanoate <=> Acetyl-CoA. 3-Oxopropanoate + CoA + NADP+ <=> Acetyl-CoA + CO2 + NADPH + H+ (R00706, EC 1.2.1.18). Catalysed by malonate-semialdehyde dehydrogenase (acetylating) / methylmalonate-semialdehyde dehydrogenase: I8N54_07970.
- O-Phospho-L-homoserine <=> L-Threonine. O-Phospho-L-homoserine + H2O <=> L-Threonine + Orthophosphate (R01466, EC 4.2.3.1). Catalysed by threonine synthase: I8N54_06035.
- Reduced FMN <=> FMN. Reduced FMN + NAD+ <=> FMN + NADH + H+ (R05705, EC 1.5.1.42). Catalysed by sulfoquinovose monooxygenase component: I8N54_07340.
- Trimethylamine <=> 2-(Methylthio)ethanesulfonate. Trimethylamine + Coenzyme M <=> 2-(Methylthio)ethanesulfonate + Dimethylamine (R09124, EC 2.1.1.250). Catalysed by trimethylamine---corrinoid protein Co-methyltransferase: I8N54_03510, I8N54_09790.
- D-Galacturonate <=> D-Tagaturonate (R01983, EC 5.3.1.12). Catalysed by glucuronate isomerase: uxaC.
- Acetoacetate <=> (R)-3-Hydroxybutanoate. (R)-3-Hydroxybutanoate + NAD+ <=> Acetoacetate + NADH + H+ (R01361, EC 1.1.1.30). Catalysed by 3-hydroxybutyrate dehydrogenase: I8N54_09495.
- 3-Aminopropanal <=> beta-Alanine. 3-Aminopropanal + NAD+ + H2O <=> beta-Alanine + NADH + H+ (R00904, EC 1.2.1.3). Catalysed by aldehyde dehydrogenase (NAD+): I8N54_15535.
- 1D-myo-Inositol 3-phosphate <=> myo-Inositol. 1D-myo-Inositol 3-phosphate + H2O <=> myo-Inositol + Orthophosphate (R01187, EC 3.1.3.25). Catalysed by myo-inositol-1(or 4)-monophosphatase: I8N54_00360, I8N54_03285, I8N54_13005.
- Agmatine <=> Putrescine. Agmatine + H2O <=> Putrescine + Urea (R01157, EC 3.5.3.11). Catalysed by agmatinase: speB (I8N54_07910), I8N54_10435.
- N4-Acetylaminobutanal <=> 4-Acetamidobutanoate. N4-Acetylaminobutanal + NAD+ + H2O <=> 4-Acetamidobutanoate + NADH + H+ (R05050, EC 1.2.1.3). Catalysed by aldehyde dehydrogenase (NAD+): I8N54_15535.
- gamma-L-Glutamylputrescine <=> gamma-Glutamyl-gamma-aminobutyraldehyde. gamma-L-Glutamylputrescine + H2O + Oxygen <=> gamma-Glutamyl-gamma-aminobutyraldehyde + Ammonia + Hydrogen peroxide (R07415, EC 1.4.3.-). Catalysed by gamma-glutamylputrescine oxidase: I8N54_05715.
- 6-Phospho-D-gluconate <=> 2-Dehydro-3-deoxy-6-phospho-D-gluconate. 6-Phospho-D-gluconate <=> 2-Dehydro-3-deoxy-6-phospho-D-gluconate + H2O (R02036, EC 4.2.1.12). Catalysed by phosphogluconate dehydratase: I8N54_07585.
- Sulfate <=> Adenylyl sulfate. ATP + Sulfate <=> Diphosphate + Adenylyl sulfate (R00529, EC 2.7.7.4). Catalysed by sulfate adenylyltransferase: I8N54_04115.
- 3'-Phosphoadenylyl sulfate <=> Sulfite. Thioredoxin + 3'-Phosphoadenylyl sulfate <=> Thioredoxin disulfide + Sulfite + Adenosine 3',5'-bisphosphate (R02021, EC 1.8.4.8). Catalysed by phosphoadenosine phosphosulfate reductase: I8N54_10215, I8N54_19955.
- Sulfite <=> Hydrogen sulfide. Hydrogen sulfide + 3 NADP+ + 3 H2O <=> Sulfite + 3 NADPH + 3 H+ (R00858, EC 1.8.1.2). Catalysed by sulfite reductase (NADPH) hemoprotein beta-component: I8N54_10210.
- Dihydrolipoylprotein <=> Lipoylprotein. Dihydrolipoylprotein + NAD+ <=> Lipoylprotein + NADH + H+ (R03815, EC 1.8.1.4). Catalysed by dihydrolipoyl dehydrogenase: lpdA.
- D-Galactose <=> alpha-D-Galactose (R10619, EC 5.1.3.3). Catalysed by aldose 1-epimerase: I8N54_16570.
- 2-Oxo-2,3-dihydrofuran-5-acetate <=> 3-Oxoadipate. 2-Oxo-2,3-dihydrofuran-5-acetate + H2O <=> 3-Oxoadipate (R02991, EC 3.1.1.24). Catalysed by 3-oxoadipate enol-lactonase: pcaD (I8N54_02580).
- sn-Glycerol 3-phosphate <=> 1-Acyl-sn-glycerol 3-phosphate. sn-Glycerol 3-phosphate + Acyl-CoA <=> 1-Acyl-sn-glycerol 3-phosphate + CoA (R00851, EC 2.3.1.15). Catalysed by glycerol-3-phosphate O-acyltransferase: I8N54_16820.
- 1-Acyl-sn-glycerol 3-phosphate <=> Phosphatidate. Phosphatidate + CoA <=> 1-Acyl-sn-glycerol 3-phosphate + Acyl-CoA (R02241, EC 2.3.1.51). Catalysed by 1-acyl-sn-glycerol-3-phosphate acyltransferase: I8N54_16645.
- (S)-1-Pyrroline-5-carboxylate <=> L-Proline. L-Proline + NAD+ <=> (S)-1-Pyrroline-5-carboxylate + NADH + H+ (R01248, EC 1.5.1.2). Catalysed by pyrroline-5-carboxylate reductase: I8N54_03085, I8N54_15825.
- 4-Amino-5-hydroxymethyl-2-methylpyrimidine diphosphate + 4-Methyl-5-(2-phosphooxyethyl)thiazole <=> Thiamin monophosphate. 4-Amino-5-hydroxymethyl-2-methylpyrimidine diphosphate + 4-Methyl-5-(2-phosphooxyethyl)thiazole <=> Diphosphate + Thiamin monophosphate (R03223, EC 2.5.1.3). Catalysed by thiamine-phosphate pyrophosphorylase: I8N54_08790.
- 3-(Methylthio)propanoyl-CoA <=> 3-(Methylthio)acryloyl-CoA. 3-(Methylthio)propanoyl-CoA + Acceptor <=> 3-(Methylthio)acryloyl-CoA + Reduced acceptor (R11130, EC 1.3.99.41). Catalysed by 3-(methylsulfanyl)propanoyl-CoA dehydrogenase: I8N54_01150, I8N54_01805.
- Prephenate <=> 3-(4-Hydroxyphenyl)pyruvate. Prephenate + NAD+ <=> 3-(4-Hydroxyphenyl)pyruvate + CO2 + NADH + H+ (R01728, EC 1.3.1.12). Catalysed by cyclohexadieny/prephenate dehydrogenase: I8N54_14970.
- L-Arogenate <=> L-Tyrosine. L-Arogenate + NAD+ <=> L-Tyrosine + CO2 + NADH + H+ (R00732, EC 1.3.1.43). Catalysed by cyclohexadieny/prephenate dehydrogenase: I8N54_14970.
- alpha-D-Glucose 6-phosphate <=> D-Glucose 1-phosphate. D-Glucose 1-phosphate <=> alpha-D-Glucose 6-phosphate (R00959, EC 5.4.2.2). Catalysed by phosphoglucomutase: I8N54_13890.
- Phosphatidate <=> CDP-diacylglycerol. CTP + Phosphatidate <=> Diphosphate + CDP-diacylglycerol (R01799, EC 2.7.7.41). Catalysed by phosphatidate cytidylyltransferase: I8N54_08230, I8N54_15630.
- L-Arogenate <=> L-Phenylalanine. L-Arogenate <=> L-Phenylalanine + H2O + CO2 (R00691, EC 4.2.1.51). Catalysed by prephenate dehydratase: I8N54_17180.
- UDP-glucose <=> UDP-6-sulfoquinovose. UDP-glucose + Sulfite <=> UDP-6-sulfoquinovose + H2O (R05775, EC 3.13.1.1). Catalysed by UDP-sulfoquinovose synthase: I8N54_19960.
- N-Acetyl-D-glucosamine <=> N-Acetyl-D-glucosamine 6-phosphate. ATP + N-Acetyl-D-glucosamine <=> ADP + N-Acetyl-D-glucosamine 6-phosphate (R01201, EC 2.7.1.59). Catalysed by N-acetylglucosamine kinase: I8N54_00980.
- D-Glucose 1-phosphate <=> D-Glucose 6-phosphate (R08639, EC 5.4.2.2). Catalysed by phosphoglucomutase: I8N54_13890.
- D-Arginine <=> 5-Guanidino-2-oxopentanoate. D-Arginine + Acceptor + H2O <=> 5-Guanidino-2-oxopentanoate + Ammonia + Reduced acceptor (R11018, EC 1.4.99.6). Catalysed by D-arginine dehydrogenase: I8N54_15180.
- Ubiquinone + NADH + H+ => Ubiquinol + NAD+. Ubiquinone + NADH + H+ + 4 H+ <=> Ubiquinol + NAD+ + 4 H+ (R11945, EC 7.1.1.2). Catalysed by NADH-quinone oxidoreductase subunit A: I8N54_06265; NADH-quinone oxidoreductase subunit B: I8N54_06270; NADH-quinone oxidoreductase subunit C: I8N54_06275; NADH-quinone oxidoreductase subunit D: I8N54_06280; NADH-quinone oxidoreductase subunit E: I8N54_06290; NADH-quinone oxidoreductase subunit F: nuoF (I8N54_06305); NADH-quinone oxidoreductase subunit G: I8N54_06345; NADH-quinone oxidoreductase subunit H: nuoH (I8N54_06355); NADH-quinone oxidoreductase subunit I: nuoI (I8N54_06360); NADH-quinone oxidoreductase subunit J: I8N54_06370; NADH-quinone oxidoreductase subunit K: nuoK (I8N54_06385); NADH-quinone oxidoreductase subunit M: I8N54_06400; NADH-quinone oxidoreductase subunit N: nuoN (I8N54_06405).
- D-Ribose 5-phosphate <=> 5-Phospho-alpha-D-ribose 1-diphosphate. ATP + D-Ribose 5-phosphate <=> AMP + 5-Phospho-alpha-D-ribose 1-diphosphate (R01049, EC 2.7.6.1). Catalysed by ribose-phosphate pyrophosphokinase: I8N54_16195.
- 2-Oxoadipate <=> Glutaryl-CoA. 2-Oxoadipate + CoA + NAD+ <=> Glutaryl-CoA + CO2 + NADH + H+ (R01933, EC 1.2.1.-). Catalysed by dihydrolipoyl dehydrogenase: lpdA; 2-oxoglutarate dehydrogenase E2 component (dihydrolipoamide succinyltransferase): odhB.
- Malonyl-[acyl-carrier protein] + Hexadecanoyl-[acp] <=> 3-Oxostearoyl-[acp]. Hexadecanoyl-[acp] + Malonyl-[acyl-carrier protein] <=> 3-Oxostearoyl-[acp] + Acyl-carrier protein + CO2 (R07762, EC 2.3.1.179, 2.3.1.41). Catalysed by 3-oxoacyl-[acyl-carrier-protein] synthase I: fabB; 3-oxoacyl-[acyl-carrier-protein] synthase II: fabF.
- 3-Oxostearoyl-[acp] <=> (3R)-3-Hydroxyoctadecanoyl-[acyl-carrier protein]. 3-Oxostearoyl-[acp] + NADPH + H+ <=> (3R)-3-Hydroxyoctadecanoyl-[acyl-carrier protein] + NADP+ (R07763, EC 1.1.1.100). Catalysed by 3-oxoacyl-[acyl-carrier protein] reductase: fabG, I8N54_10610, I8N54_11055, I8N54_14415.
- (3R)-3-Hydroxyoctadecanoyl-[acyl-carrier protein] <=> (2E)-Octadecenoyl-[acp]. (3R)-3-Hydroxyoctadecanoyl-[acyl-carrier protein] <=> (2E)-Octadecenoyl-[acp] + H2O (R07764, EC 2.3.1.-, 4.2.1.-). Catalysed by 3-hydroxyacyl-[acyl-carrier-protein] dehydratase: fabZ.
- (2E)-Octadecenoyl-[acp] <=> Octadecanoyl-[acyl-carrier protein]. (2E)-Octadecenoyl-[acp] + NADH + H+ <=> Octadecanoyl-[acyl-carrier protein] + NAD+ (R07765, EC 1.3.1.9). Catalysed by enoyl-[acyl-carrier protein] reductase I: I8N54_02620, fabI.
- Retinol <=> Retinal. Retinol + NAD+ <=> Retinal + NADH + H+ (R02124, EC 1.1.1.1). Catalysed by S-(hydroxymethyl)glutathione dehydrogenase / alcohol dehydrogenase: I8N54_19670; alcohol dehydrogenase, propanol-preferring: I8N54_11000.
- CoA <=> Acyl-carrier protein. CoA + Apo-[acyl-carrier protein] <=> Adenosine 3',5'-bisphosphate + Acyl-carrier protein (R01625, EC 2.7.8.7). Catalysed by holo-[acyl-carrier protein] synthase: I8N54_01465.
- Pantetheine 4'-phosphate <=> Dephospho-CoA. Dephospho-CoA + H2O <=> Pantetheine 4'-phosphate + AMP (R03036, EC 3.6.1.9). Catalysed by nucleoside triphosphate diphosphatase: mazG (I8N54_07905).
- Acetoacetyl-CoA <=> Acetoacetate. Succinyl-CoA + Acetoacetate <=> Succinate + Acetoacetyl-CoA (R00410, EC 2.8.3.5). Catalysed by 3-oxoacid CoA-transferase subunit A: I8N54_05970; 3-oxoacid CoA-transferase subunit B: I8N54_05965.
- Acetoacetyl-CoA <=> (S)-3-Hydroxybutanoyl-CoA. (S)-3-Hydroxybutanoyl-CoA + NADP+ <=> Acetoacetyl-CoA + NADPH + H+ (R01976, EC 1.1.1.157). Catalysed by 3-hydroxybutyryl-CoA dehydrogenase: I8N54_16115.
- (S)-3-Hydroxybutanoyl-CoA <=> (R)-3-Hydroxybutanoyl-CoA (R03276, EC 5.1.2.3). Catalysed by 3-hydroxyacyl-CoA dehydrogenase / enoyl-CoA hydratase / 3-hydroxybutyryl-CoA epimerase: I8N54_01775, I8N54_06900.
- (R)-3-Hydroxybutanoyl-CoA <=> Poly-beta-hydroxybutyrate. n (R)-3-Hydroxybutanoyl-CoA <=> Poly-beta-hydroxybutyrate + n CoA (R04254, EC 2.3.1.304). Catalysed by poly[(R)-3-hydroxyalkanoate] polymerase subunit PhaC: phaC (I8N54_07425).
- Poly-beta-hydroxybutyrate <=> (R)-3-((R)-3-Hydroxybutanoyloxy)butanoate. Poly-beta-hydroxybutyrate + H2O <=> Poly[(R)-3-hydroxybutanoate]x + (R)-3-((R)-3-Hydroxybutanoyloxy)butanoate (R05118, EC 3.1.1.75). Catalysed by poly(3-hydroxybutyrate) depolymerase: phaZ (I8N54_07420).
